One subsystem of Path2Models BMID000000141142, a genome-scale metabolic model of Corallococcus coralloides (strain ATCC 25202 / DSM 2259 / NBRC 100086 / M2): 5 reactions and 7 genes.
The model assigns no subsystems; reactions are grouped by the KEGG pathway of their KEGG reaction, so a group may be only a fragment of its pathway. Arrows are two-way because the pipeline did not curate directions.

reaction | equation | compartment | EC | gene rule | PMID
Homogentisate:oxygen 1,2-oxidoreductase (decyclizing) | H(+) + 4-maleylacetoacetate <=> homogentisate + dioxygen | intracellular | 1.13.11.5 | COCOR_05918 | -
4-fumarylacetoacetate fumarylhydrolase | H2O + 4-fumarylacetoacetate(2-) <=> H(+) + acetoacetate + fumarate(2-) | intracellular | 3.7.1.2 | COCOR_05919 or COCOR_06965 | -
2-phenylacetamide amidohydrolase | H(+) + H2O + 2-phenylacetamide <=> H(+) + NH4(+) + phenylacetate | intracellular | 3.5.1.4 | COCOR_02843 or COCOR_05748 | -
R05551 | H2O + acrylamide <=> acrylate + NH4(+) | intracellular | 3.5.1.4, 3.5.1.49 | COCOR_02843 or COCOR_05748 | -
R05509 | acetate + acryloyl-CoA(4-) <=> acrylate + acetyl-CoA(4-) | intracellular | 2.8.3.12 | COCOR_03606 or COCOR_03607 | -

Genes: COCOR_05918, COCOR_05919, COCOR_06965, COCOR_02843, COCOR_05748, COCOR_03606, COCOR_03607

Subsystem: Styrene degradation